Fatty acid biosynthesis in [Clostridium] sp. CAG:411 (metagenomic species pangenome msp_0321)
Subsystem of Gut microbiome atlas model msp_0321, a genome-scale metabolic model of [Clostridium] sp. CAG:411 (metagenomic species pangenome msp_0321). It holds 39 reactions.
The model file names no subsystems; reactions are grouped by the subsystem or pathway that their identifiers have in BiGG, VMH, KEGG or MetaCyc, so a group may be only a fragment of its pathway.

reaction | equation | compartment | EC | gene rule | PMID
rxn00533: Acetyl-CoA:carbon-dioxide ligase (ADP-forming) | ATP + Acetyl-CoA + H2CO3 <=> ADP + Phosphate + H+ + Malonyl-CoA | cytosol | 6.4.1.2 | - | -
rxn05465: malonyl-ACP:[acyl-carrier-protein] transferase | Malonyl-CoA + ACP <=> CoA + Malonyl-acyl-carrierprotein- | cytosol | 2.3.1.0, 2.3.1.39, 2.3.1.85, 2.3.1.86 | - | -
rxn05343: Octanoyl-[acyl-carrier protein]:malonyl-[acyl-carrier-protein] | H+ + Octanoyl-ACP + Malonyl-acyl-carrierprotein- => CO2 + 3-oxodecanoyl-acp + ACP | cytosol | 2.3.1.41, 2.3.1.85, 2.3.1.86, 2.3.1.179, 2.3.1.180 | - | -
rxn05338: (3R)-3-Hydroxydecanoyl-[acyl-carrier-protein]:NADP+ oxidoreductase | NADPH + H+ + 3-oxodecanoyl-acp => NADP + (R)-3-Hydroxydecanoyl-[acyl-carrier protein] | cytosol | 1.1.1.100, 2.3.1.85, 2.3.1.86 | - | -
rxn05333: (3R)-3-Hydroxybutanoyl-[acyl-carrier-protein] hydro-lyase | (R)-3-Hydroxydecanoyl-[acyl-carrier protein] <=> H2O + (2E)-Decenoyl-[acp] | cytosol | 2.3.1.85, 2.3.1.86, 4.2.1.58, 4.2.1.60, 4.2.1.61 | - | -
rxn05327: Decanoyl-[acyl-carrier protein]:malonyl-CoA | NADH + H+ + (2E)-Decenoyl-[acp] => NAD + Decanoyl-ACP | cytosol | 1.3.1.9, 2.3.1.86 | - | -
rxn05348: Decanoyl-[acyl-carrier protein]:malonyl-[acyl-carrier-protein] | H+ + Decanoyl-ACP + Malonyl-acyl-carrierprotein- => CO2 + 3-oxododecanoyl-acp + ACP | cytosol | 2.3.1.41, 2.3.1.85, 2.3.1.86, 2.3.1.179, 2.3.1.180 | - | -
rxn05340: (3R)-3-Hydroxydodecanoyl-[acyl-carrier-protein]:NADP+ oxidoreductase | NADPH + H+ + 3-oxododecanoyl-acp => NADP + D-3-Hydroxydodecanoyl-[acp] | cytosol | 1.1.1.100, 2.3.1.85, 2.3.1.86 | - | -
rxn05331: (3R)-3-Hydroxybutanoyl-[acyl-carrier-protein] hydro-lyase | D-3-Hydroxydodecanoyl-[acp] <=> H2O + (2E)-Dodecenoyl-[acp] | cytosol | 2.3.1.85, 2.3.1.86, 4.2.1.58, 4.2.1.60, 4.2.1.61 | - | -
rxn05324: Dodecanoyl-[acyl-carrier protein]:malonyl-CoA | NADH + H+ + (2E)-Dodecenoyl-[acp] => NAD + Dodecanoyl-ACP | cytosol | 1.3.1.9, 2.3.1.86 | - | -
rxn05345: dodecanoyl-[acyl-carrier-protein]:malonyl-[acyl-carrier-protein] | H+ + Dodecanoyl-ACP + Malonyl-acyl-carrierprotein- => CO2 + 3-oxotetradecanoyl-acp + ACP | cytosol | 2.3.1.41, 2.3.1.85, 2.3.1.86, 2.3.1.179, 2.3.1.180 | - | -
rxn05342: (3R)-3-Hydroxytetradecanoyl-[acyl-carrier-protein]:NADP+ | NADPH + H+ + 3-oxotetradecanoyl-acp => NADP + HMA | cytosol | 1.1.1.100, 2.3.1.85, 2.3.1.86 | - | -
rxn05335: (3R)-3-Hydroxypalmitoyl-[acyl-carrier-protein] hydro-lyase | HMA <=> H2O + (2E)-Tetradecenoyl-[acp] | cytosol | 2.3.1.85, 2.3.1.86, 4.2.1.61 | - | -
rxn05323: Tetradecanoyl-[acyl-carrier protein]:malonyl-CoA | NADH + H+ + (2E)-Tetradecenoyl-[acp] => NAD + Myristoyl-ACP | cytosol | 1.3.1.9, 2.3.1.86 | - | -
rxn05344: Tetradecanoyl-[acyl-carrier protein]:malonyl-[acyl-carrier-protein] | H+ + Myristoyl-ACP + Malonyl-acyl-carrierprotein- => CO2 + 3-oxohexadecanoyl-acp + ACP | cytosol | 2.3.1.41, 2.3.1.85, 2.3.1.86, 2.3.1.179, 2.3.1.180 | - | -
rxn05336: (3R)-3-Hydroxypalmitoyl-[acyl-carrier-protein]:NADP+ oxidoreductase | NADPH + H+ + 3-oxohexadecanoyl-acp => NADP + R-3-hydroxypalmitoyl-acyl-carrierprotein- | cytosol | 1.1.1.100, 2.3.1.85, 2.3.1.86 | - | -
rxn05332: (3R)-3-Hydroxypalmitoyl-[acyl-carrier-protein] hydro-lyase | R-3-hydroxypalmitoyl-acyl-carrierprotein- <=> H2O + (2E)-Hexadecenoyl-[acp] | cytosol | 2.3.1.85, 2.3.1.86, 4.2.1.61 | - | -
rxn05328: Hexadecanoyl-[acyl-carrier protein]:malonyl-CoA | NADH + H+ + (2E)-Hexadecenoyl-[acp] => NAD + hexadecanoyl-acp | cytosol | 1.3.1.9, 2.3.1.86 | - | -
rxn06556: Dodecanoyl-[acyl-carrier-protein] hydrolase | H2O + Dodecanoyl-ACP => H+ + ddca + ACP | cytosol | 3.1.2.21, 3.1.2.14 | - | -
rxn08433: fatty-acyl-ACP hydrolase | H2O + Decanoyl-ACP => H+ + Decanoate + ACP | cytosol | 3.1.2.14, 3.1.2.- | - | -
rxn05346: butyryl-[acyl-carrier protein]:malonyl-[acyl-carrier-protein] | H+ + Butyryl-ACP + Malonyl-acyl-carrierprotein- => CO2 + 3-Oxohexanoyl-[acp] + ACP | cytosol | 2.3.1.41, 2.3.1.85, 2.3.1.86, 2.3.1.179, 2.3.1.180 | - | -
rxn05337: (3R)-3-Hydroxyhexanoyl-[acyl-carrier-protein]:NADP+ oxidoreductase | NADPH + H+ + 3-Oxohexanoyl-[acp] => NADP + D-3-Hydroxyhexanoyl-[acp] | cytosol | 1.1.1.100, 2.3.1.85, 2.3.1.86 | - | -
rxn05330: (3R)-3-Hydroxybutanoyl-[acyl-carrier-protein] hydro-lyase | D-3-Hydroxyhexanoyl-[acp] <=> H2O + (2E)-Hexenoyl-[acp] | cytosol | 2.3.1.85, 2.3.1.86, 4.2.1.58 | - | -
rxn05326: Hexanoyl-[acyl-carrier protein]:malonyl-CoA | NADH + H+ + (2E)-Hexenoyl-[acp] => NAD + Hexanoyl-ACP | cytosol | 1.3.1.9, 2.3.1.86 | - | -
rxn05350: hexanoyl-[acyl-carrier protein]:malonyl-[acyl-carrier-protein] | H+ + Hexanoyl-ACP + Malonyl-acyl-carrierprotein- => CO2 + 3-oxooctanoyl-acp + ACP | cytosol | 2.3.1.41, 2.3.1.85, 2.3.1.86, 2.3.1.179, 2.3.1.180 | - | -
rxn05341: (3R)-3-Hydroxyoctanoyl-[acyl-carrier-protein]:NADP+ oxidoreductase | NADPH + H+ + 3-oxooctanoyl-acp => NADP + (R)-3-Hydroxyoctanoyl-[acyl-carrier protein] | cytosol | 1.1.1.100, 2.3.1.85, 2.3.1.86 | - | -
rxn05334: (3R)-3-Hydroxybutanoyl-[acyl-carrier-protein] hydro-lyase | (R)-3-Hydroxyoctanoyl-[acyl-carrier protein] <=> H2O + (2E)-Octenoyl-[acp] | cytosol | 2.3.1.85, 2.3.1.86, 4.2.1.58, 4.2.1.59, 4.2.1.61 | - | -
rxn05325: Octanoyl-[acyl-carrier protein]:malonyl-CoA | NADH + H+ + (2E)-Octenoyl-[acp] => NAD + Octanoyl-ACP | cytosol | 1.3.1.9, 2.3.1.86 | - | -
rxn08438: fatty-acyl-ACP hydrolase | H2O + Octanoyl-ACP => H+ + octanoate + ACP | cytosol | 3.1.2.14, 3.1.2.- | - | -
rxn05347: Acyl-[acyl-carrier-protein]:malonyl-[acyl-carrier-protein] | H+ + Malonyl-acyl-carrierprotein- + Acetyl-ACP => CO2 + Acetoacetyl-ACP + ACP | cytosol | 2.3.1.41, 2.3.1.85, 2.3.1.86, 2.3.1.179, 2.3.1.180 | - | -
rxn05339: (3R)-3-Hydroxybutanoyl-[acyl-carrier protein]:NADP+ oxidoreductase | NADP + (R)-3-Hydroxybutanoyl-[acyl-carrier protein] <=> NADPH + H+ + Acetoacetyl-ACP | cytosol | 1.1.1.100, 2.3.1.85, 2.3.1.86 | - | -
rxn00947: Palmitate:CoA ligase (AMP-forming) | ATP + CoA + H+ + Palmitate => PPi + AMP + Palmitoyl-CoA | cytosol | 6.2.1.3 | - | -
rxn05329: (3R)-3-Hydroxybutanoyl-[acyl-carrier-protein] hydro-lyase | (R)-3-Hydroxybutanoyl-[acyl-carrier protein] <=> H2O + But-2-enoyl-[acyl-carrier protein] | cytosol | 4.2.1.58 | - | -
rxn05322: Butyryl-[acyl-carrier protein]:malonyl-CoA | NADH + H+ + But-2-enoyl-[acyl-carrier protein] => NAD + Butyryl-ACP | cytosol | 1.3.1.9, 2.3.1.86 | - | -
rxn06251: Oleoyl-[acyl-carrier-protein] hydrolase | H2O + Octadecenoyl-ACP => H+ + Oleate + ACP | cytosol | 3.1.2.14 | - | -
rxn07577: 3oxoacyl-acp reductase (c18:0) | NADPH + H+ + 3-Oxostearoyl-[acp] => NADP + 3-Hydroxystearoyl-[acp] | cytosol | 1.1.1.100 | - | -
rxn07578: 3hydroxyacyl-acp dehydratase (c18:0) | H2O + (2E)-Octadecenoyl-[acp] => 3-Hydroxystearoyl-[acp] | cytosol | 4.2.1.- | - | -
rxn07579 | NADH + H+ + (2E)-Octadecenoyl-[acp] => NAD + Stearoyl-[acyl-carrier protein] | cytosol | 1.3.1.- | - | -
rxn09456: fatty-acyl-ACP hydrolase | H2O + Octadecanoyl-ACP => H+ + ocdca + ACP | cytosol | 3.1.2.14 | - | -